Cardiolipin Biosynthesis CL(i-13:0/i-14:0/i-17:0/i-14:0) (SMP0057745, PW058670)

Organism: Homo sapiens
Category: Disease

Description:
Cardiolipin (CL) is an important component of the inner mitochondrial membrane where it constitutes about 20% of the total lipid composition. It is essential for the optimal function of numerous enzymes that are involved in mitochondrial energy metabolism. (Wikipedia) Cardiolipin biosynthesis occurs mainly in the mitochondria, but there also exists an alternative synthesis route for CDP-diacylglycerol that takes place in the endoplasmic reticulum. This second route may supplement this pathway. All membrane-localized enzymes are coloured dark green in the image. First, dihydroxyacetone phosphate (or glycerone phosphate) from glycolysis is used by the cytosolic enzyme glycerol-3-phosphate dehydrogenase [NAD(+)] to synthesize sn-glycerol 3-phosphate. Second, the mitochondrial outer membrane enzyme glycerol-3-phosphate acyltransferase esterifies an acyl-group to the sn-1 position of sn-glycerol 3-phosphate to form 1-acyl-sn-glycerol 3-phosphate (lysophosphatidic acid or LPA). Third, the enzyme 1-acyl-sn-glycerol-3-phosphate acyltransferase converts LPA into phosphatidic acid (PA or 1,2-diacyl-sn-glycerol 3-phosphate) by esterifying an acyl-group to the sn-2 position of the glycerol backbone. PA is then transferred to the inner mitochondrial membrane to continue cardiolipin synthesis. Fourth, magnesium-dependent phosphatidate cytidylyltransferase catalyzes the conversion of PA into CDP-diacylglycerol. Fifth, CDP-diacylglycerol--glycerol-3-phosphate 3-phosphatidyltransferase synthesizes phosphatidylglycerophosphate (PGP). Sixth, phosphatidylglycerophosphatase and protein-tyrosine phosphatase dephosphorylates PGP to form phosphatidylglycerol (PG). Last, cardiolipin synthase catalyzes the synthesis of cardiolipin by transferring a phosphatidyl group from a second CDP-diacylglycerol to PG. It requires a divalent metal cation cofactor. Newly synthesized cardiolipins undergo remodeling, a process carried out by the enzyme tafazzin. A mutated tafazzin gene disrupts this post-synthetic remodeling and causes Barth syndrome (BTHS), an X-linked human disease (PMID: 16973164). BTHS patients seem to lack acyl specificity and consequently, many potential cardiolipin species can exist (PMID: 16226238).

Proteins:
Phosphatidate cytidylyltransferase 2 (CDS2, O95674); Cardiolipin synthase (CRLS1, Q9UJA2); CDP-diacylglycerol--glycerol-3-phosphate 3-phosphatidyltransferase, mitochondrial (PGS1, Q32NB8); Glycerol-3-phosphate acyltransferase 1, mitochondrial (GPAM, Q9HCL2); Glycerol-3-phosphate dehydrogenase [NAD(+)], cytoplasmic (GPD1, P21695); Phosphatidylglycerophosphatase and protein-tyrosine phosphatase 1 (PTPMT1, Q8WUK0); 1-acyl-sn-glycerol-3-phosphate acyltransferase epsilon (AGPAT5, Q9NUQ2)

Metabolites:
CDP-DG(i-13:0/i-14:0); CDP-DG(i-17:0/i-14:0); CL(i-13:0/i-14:0/i-17:0/i-14:0); Coenzyme A; Cytidine monophosphate; Cytidine triphosphate; Dihydroxyacetone phosphate; Glycerol 3-phosphate; Hydrogen Ion; Isotetradecanoyl-CoA; Isotridecanoyl-CoA; LPA(i-13:0/0:0); NAD; NADH; PA(i-13:0/i-14:0); PG(i-13:0/i-14:0); PGP(i-13:0/i-14:0); Phosphate; Pyrophosphate; Water

Reactions:
1. NADH + Dihydroxyacetone phosphate + Hydrogen Ion => NAD + Glycerol 3-phosphate; enzyme: Glycerol-3-phosphate dehydrogenase [NAD(+)], cytoplasmic (GPD1)
2. Isotridecanoyl-CoA + Glycerol 3-phosphate => Coenzyme A + LPA(i-13:0/0:0); enzyme: Glycerol-3-phosphate acyltransferase 1, mitochondrial (GPAM)
3. LPA(i-13:0/0:0) + Isotetradecanoyl-CoA => Coenzyme A + PA(i-13:0/i-14:0); enzyme: 1-acyl-sn-glycerol-3-phosphate acyltransferase epsilon (AGPAT5)
4. Cytidine triphosphate + PA(i-13:0/i-14:0) => CDP-DG(i-13:0/i-14:0) + Pyrophosphate; enzyme: Phosphatidate cytidylyltransferase 2 (CDS2); EC 2.7.7.41
5. CDP-DG(i-13:0/i-14:0) + Glycerol 3-phosphate => Cytidine monophosphate + PGP(i-13:0/i-14:0); enzyme: CDP-diacylglycerol--glycerol-3-phosphate 3-phosphatidyltransferase, mitochondrial (PGS1); EC 2.7.8.5
6. Water + PGP(i-13:0/i-14:0) => Phosphate + PG(i-13:0/i-14:0); enzyme: Phosphatidylglycerophosphatase and protein-tyrosine phosphatase 1 (PTPMT1)
7. CDP-DG(i-17:0/i-14:0) + PG(i-13:0/i-14:0) => Cytidine monophosphate + CL(i-13:0/i-14:0/i-17:0/i-14:0); enzyme: Cardiolipin synthase (CRLS1)

Linked pathways:
Glycolysis via Dihydroxyacetone phosphate

References:
PMID 16678169, PMID 21173190, PMID 22409430, PMID 18238778, PMID 16460752, PMID 24549054, PMID 7772607, PMID 14702039, PMID 17974005